One subsystem of Lactobacillus plantarum strain RI-146 (Tjmoutinho/Lactobacillus), a genome-scale metabolic model of Lactiplantibacillus plantarum: 8 reactions and 6 genes.
The model file names no subsystems; reactions are grouped by the subsystem or pathway that their identifiers have in BiGG, VMH, KEGG or MetaCyc, so a group may be only a fragment of its pathway.

1. D-ribulose 5-phosphate formate-lyase (L-3,4-dihydroxybutan-2-one 4-phosphate-forming), EC 4.1.99.12
   D-Ribulose5-phosphate => Formate + H+ + 3-4-dihydroxy-2-butanone4-phosphate  (cytosol)
   Genes: 1590_._378_._peg_._2311 and 1590_._378_._peg_._2311

2. 5-amino-6-(D-ribitylamino)uracil butanedionetransferase, EC 2.5.1.78
   4--1-D-Ribitylamino-5-aminouracil + 3-4-dihydroxy-2-butanone4-phosphate <=> 2 H2O + Phosphate + H+ + 6-7-Dimethyl-8--1-D-ribityllumazine  (cytosol)
   Genes: 1590_._378_._peg_._2310

3. 6,7-Dimethyl-8-(1-D-ribityl)lumazine:6,7-dimethyl-8-(1-D-ribityl)lumazine 2,3-butanediyltransferase, EC 2.5.1.9
   H+ + 2 6-7-Dimethyl-8--1-D-ribityllumazine => Riboflavin + 4--1-D-Ribitylamino-5-aminouracil  (cytosol)
   Genes: 1590_._378_._peg_._2312

4. ATP:riboflavin 5'-phosphotransferase, EC 2.7.1.26
   ATP + Riboflavin <=> ADP + FMN + H+  (cytosol)
   Genes: (1590_._378_._peg_._2721 or 1590_._378_._peg_._3321) and (1590_._378_._peg_._2721 or 1590_._378_._peg_._3321)

5. ATP:FMN adenylyltransferase, EC 2.7.7.2
   ATP + FMN => PPi + FAD  (cytosol)
   Genes: (1590_._378_._peg_._2721 or 1590_._378_._peg_._3321) and (1590_._378_._peg_._2721 or 1590_._378_._peg_._3321)

6. GTP 7,8-8,9-dihydrolase (diphosphate-forming), EC 3.5.4.25
   3 H2O + GTP => PPi + Formate + 3 H+ + 2,5-Diamino-6-(5'-phosphoribosylamino)-4-pyrimidineone  (cytosol)
   Genes: 1590_._378_._peg_._2311

7. 2,5-Diamino-6-hydroxy-4-(5-phosphoribosylamino)-pyrimidine 2-aminohydrolase, EC 3.5.4.26
   H2O + H+ + 2,5-Diamino-6-(5'-phosphoribosylamino)-4-pyrimidineone => NH3 + 5-Amino-6--5-phosphoribosylaminouracil  (cytosol)
   Genes: 1590_._378_._peg_._2313 and 1590_._378_._peg_._2313

8. 5-amino-6-(5-phosphoribitylamino)uracil:NADP+ 1'-oxidoreductase, EC 1.1.1.193
   NADP + 5-Amino-6--5-phosphoribitylaminouracil <=> NADPH + H+ + 5-Amino-6--5-phosphoribosylaminouracil  (cytosol)
   Genes: 1590_._378_._peg_._2313 or 1590_._378_._peg_._2313

Genes: 1590_._378_._peg_._2311, 1590_._378_._peg_._2721, 1590_._378_._peg_._3321, 1590_._378_._peg_._2310, 1590_._378_._peg_._2312, 1590_._378_._peg_._2313

Subsystem: Riboflavin metabolism